AGORA2 Salmonella enterica subsp enterica serovar Newport str SH111077: Bile acid metabolism
Organism: Salmonella enterica subsp enterica serovar Newport str SH111077
3 reactions and 2 genes.

1. Glycodeoxycholate hydrolysis by bile salt hydrolase (EC 3.5.1.24), periplasmatic (GDCABSHepp)
   Glycodeoxycholic Acid + H2O => deoxycholic acid + Glycine + H+  (periplasm)

2. rxn03289 (HC01459OR)
   3alpha,7alpha,12alpha,24-Tetrahydroxy-5beta-cholestanoyl-CoA + NAD+ <=> 3alpha,7alpha,12alpha-trihydroxy-24-oxo-5beta-cholestan-26-oyl-CoA(4-) + H+ + NADH  (cytosol)
   Genes: G206_RS37850 or G206_RS44910

3. Taurodeoxycholate hydrolysis by bile salt hydrolase (EC 3.5.1.24), periplasmatic (TDCABSHepp)
   H2O + Taurodeoxycholic acid => deoxycholic acid + Taurine  (periplasm)

Genes: G206_RS37850, G206_RS44910